# Cardiolipin Biosynthesis CL(22:6(4Z,7Z,10Z,13Z,16Z,19Z)/18:0/18:4(6Z,9Z,12Z,15Z)/16:0) (SMP0239316)

Organism: Homo sapiens
Category: Metabolite Pathway / Metabolic

## Description
Cardiolipin (CL) is an important component of the inner mitochondrial membrane where it constitutes about 20% of the total lipid composition. It is essential for the optimal function of numerous enzymes that are involved in mitochondrial energy metabolism (Wikipedia). Cardiolipin biosynthesis occurs mainly in the mitochondria, but there also exists an alternative synthesis route for CDP-diacylglycerol that takes place in the endoplasmic reticulum. This second route may supplement this pathway. All membrane-localized enzymes are coloured dark green in the image. First, dihydroxyacetone phosphate (or glycerone phosphate) from glycolysis is used by the cytosolic enzyme glycerol-3-phosphate dehydrogenase [NAD(+)] to synthesize sn-glycerol 3-phosphate. Second, the mitochondrial outer membrane enzyme glycerol-3-phosphate acyltransferase esterifies an acyl-group to the sn-1 position of sn-glycerol 3-phosphate to form 1-acyl-sn-glycerol 3-phosphate (lysophosphatidic acid or LPA). Third, the enzyme 1-acyl-sn-glycerol-3-phosphate acyltransferase converts LPA into phosphatidic acid (PA or 1,2-diacyl-sn-glycerol 3-phosphate) by esterifying an acyl-group to the sn-2 position of the glycerol backbone. PA is then transferred to the inner mitochondrial membrane to continue cardiolipin synthesis. Fourth, magnesium-dependent phosphatidate cytidylyltransferase catalyzes the conversion of PA into CDP-diacylglycerol. Fifth, CDP-diacylglycerol--glycerol-3-phosphate 3-phosphatidyltransferase synthesizes phosphatidylglycerophosphate (PGP). Sixth, phosphatidylglycerophosphatase and protein-tyrosine phosphatase dephosphorylates PGP to form phosphatidylglycerol (PG). Last, cardiolipin synthase catalyzes the synthesis of cardiolipin by transferring a phosphatidyl group from a second CDP-diacylglycerol to PG. It requires a divalent metal cation cofactor.

## Proteins
Glycerol-3-phosphate dehydrogenase [NAD(+)], cytoplasmic (GPD1, P21695); 1-Acyl-sn-glycerol-3-phosphate acyltransferase epsilon (AGPAT5, Q9NUQ2); Phosphatidate cytidylyltransferase 2 (CDS2, O95674); CDP-diacylglycerol--glycerol-3-phosphate 3-phosphatidyltransferase, mitochondrial (PGS1, Q32NB8); Phosphatidylglycerophosphatase and protein-tyrosine phosphatase 1 (PTPMT1, Q8WUK0); Cardiolipin synthase (CRLS1, Q9UJA2); Glycerol-3-phosphate acyltransferase

## Genes in the diagram
GPAM

## Metabolites
CDP-DG(22:6(4Z,7Z,10Z,13Z,16Z,19Z)/18:0); Coenzyme A; Cytidine monophosphate; Cytidine triphosphate; Dihydroxyacetone phosphate; Docosahexaenoyl-CoA; Glycerol 3-phosphate; Hydrogen Ion; LysoPA(22:6(4Z,7Z,10Z,13Z,16Z,19Z)/0:0); NAD; NADH; PA(22:6(4Z,7Z,10Z,13Z,16Z,19Z)/18:0); PG(16:0/16:0); PGP(22:6(4Z,7Z,10Z,13Z,16Z,19Z)/18:0); Phosphate; Pyrophosphate; Stearoyl-CoA; Water

## Reactions among these elements
1. Dihydroxyacetone phosphate + NADH => Glycerol 3-phosphate + NAD; catalysed by Glycerol-3-phosphate dehydrogenase [NAD(+)], cytoplasmic (GPD1)
2. Docosahexaenoyl-CoA + Glycerol 3-phosphate => Coenzyme A + LysoPA(22:6(4Z,7Z,10Z,13Z,16Z,19Z)/0:0); catalysed by Glycerol-3-phosphate acyltransferase (GPAM)
3. LysoPA(22:6(4Z,7Z,10Z,13Z,16Z,19Z)/0:0) + Stearoyl-CoA => PA(22:6(4Z,7Z,10Z,13Z,16Z,19Z)/18:0) + Coenzyme A; catalysed by 1-Acyl-sn-glycerol-3-phosphate acyltransferase epsilon (AGPAT5)
4. Cytidine triphosphate + PA(22:6(4Z,7Z,10Z,13Z,16Z,19Z)/18:0) => Pyrophosphate + CDP-DG(22:6(4Z,7Z,10Z,13Z,16Z,19Z)/18:0); catalysed by Phosphatidate cytidylyltransferase 2 (CDS2)
5. CDP-DG(22:6(4Z,7Z,10Z,13Z,16Z,19Z)/18:0) + Glycerol 3-phosphate => PGP(22:6(4Z,7Z,10Z,13Z,16Z,19Z)/18:0) + Cytidine monophosphate; catalysed by CDP-diacylglycerol--glycerol-3-phosphate 3-phosphatidyltransferase, mitochondrial (PGS1)

## References
PMID 16678169, PMID 21173190, PMID 22409430, PMID 16460752, PMID 24549054, PMID 7772607, PMID 14702039, PMID 17974005